169292.0 (lanl/friendlyNets): Pyrimidine metabolism
Organism: Corynebacterium aurimucosum
31 reactions and 30 genes.
The model file names no subsystems; reactions are grouped by the subsystem or pathway that their identifiers have in BiGG, VMH, KEGG or MetaCyc, so a group may be only a fragment of its pathway.

1. ATP:CMP phosphotransferase (rxn00364_c0), EC 2.7.4.14, 2.7.4.25
   ATP + CMP + H+ <=> ADP + CDP  (cytosol)
   Genes: WP_070445103.1

2. 2'-Deoxycytidine diphosphate:oxidized-thioredoxin 2'-oxidoreductase (rxn06076_c0), EC 1.17.4.1
   CDP + trdrd => H2O + dCDP + trdox  (cytosol)
   Genes: (WP_070443354.1 or WP_023020918.1) and (WP_201829179.1 or WP_005324049.1) and (WP_070447783.1 or WP_070730033.1)

3. ATP:dCDP phosphotransferase (rxn01673_c0), EC 2.7.4.6
   dCDP + ATP <=> dCTP + ADP  (cytosol)
   Genes: WP_039676402.1

4. dCTP aminohydrolase (dUMP-forming) (rxn05059_c0), EC 3.5.4.30
   2 H2O + dCTP => dUMP + PPi + NH3 + H+  (cytosol)
   Genes: WP_201829007.1

5. ATP:dUMP phosphotransferase (rxn01517_c0), EC 2.7.4.4, 2.7.4.9
   ATP + H+ + dUMP <=> ADP + dUDP  (cytosol)
   Genes: WP_070644122.1

6. ATP:dUDP phosphotransferase (rxn01678_c0), EC 2.7.4.6
   dUDP + ATP <=> dUTP + ADP  (cytosol)
   Genes: WP_039676402.1

7. dUTP nucleotidohydrolase (rxn01519_c0), EC 3.6.1.19, 3.6.1.23
   H2O + dUTP => PPi + 2 H+ + dUMP  (cytosol)
   Genes: WP_201829373.1 or WP_070446772.1

8. 2'-Deoxyuridine 5'-monophosphate phosphohydrolase (rxn01521_c0), EC 3.1.3.5
   H2O + dUMP => Deoxyuridine + Phosphate  (cytosol)
   Genes: WP_012714802.1 or WP_201828444.1 or WP_201828628.1 or WP_236659384.1 or WP_201828092.1

9. 5,10-Methylenetetrahydrofolate:dUMP C-methyltransferase (rxn01520_c0), EC 2.1.1.45
   5-10-Methylenetetrahydrofolate + dUMP => dTMP + Dihydrofolate  (cytosol)
   Genes: WP_201828530.1

10. Thymidylate 5'-phosphohydrolase (rxn01145_c0), EC 3.1.3.35, 3.1.3.5
   dTMP + H2O => Thymidine + Phosphate  (cytosol)
   Genes: WP_012714802.1 or WP_201828444.1 or WP_201828628.1 or WP_236659384.1 or WP_201828092.1

11. ATP:dTMP phosphotransferase (rxn01513_c0), EC 2.7.4.12, 2.7.4.13, 2.7.4.9
   ATP + H+ + dTMP <=> ADP + dTDP  (cytosol)
   Genes: WP_070644122.1

12. ATP:dTDP phosphotransferase (rxn01512_c0), EC 2.7.4.6
   ATP + dTDP <=> ADP + TTP  (cytosol)
   Genes: WP_039676402.1

13. ATP:dCMP phosphotransferase (rxn01219_c0), EC 2.7.4.14, 2.7.4.25
   dCMP + ATP + H+ <=> ADP + dCDP  (cytosol)
   Genes: WP_070445103.1

14. NADPH:oxidized-thioredoxin oxidoreductase (rxn05289_c0), EC 1.6.4.5, 1.8.1.9
   NADPH + H+ + trdox <=> NADP + trdrd  (cytosol)
   Genes: WP_201828833.1 or WP_070444543.1

15. 2'-Deoxyuridine 5'-diphosphate:oxidized-thioredoxin 2'-oxidoreductase (rxn06075_c0), EC 1.17.4.1
   UDP + trdrd => H2O + dUDP + trdox  (cytosol)
   Genes: (WP_070443354.1 or WP_023020918.1) and (WP_201829179.1 or WP_005324049.1) and (WP_070447783.1 or WP_070730033.1)

16. ATP:CDP phosphotransferase (rxn00409_c0), EC 2.7.4.6
   ATP + CDP <=> ADP + CTP  (cytosol)
   Genes: WP_039676402.1

17. CTP diphosphohydrolase (diphosphate-forming) (rxn00367_c0), EC 3.6.1.-, 3.6.1.65, 3.6.1.8
   H2O + CTP => PPi + CMP + 2 H+  (cytosol)
   Genes: WP_201828448.1

18. ATP:2'-deoxy-5-hydroxymethylcytidine-5'-diphosphate phosphotransferase (rxn00107_c0), EC 2.7.4.6
   2'-Deoxy-5-hydroxymethylcytidine-5'-diphosphate + ATP => 2'-Deoxy-5-hydroxymethylcytidine-5'-triphosphate + ADP  (cytosol)
   Genes: WP_039676402.1

19. 2'-Deoxycytidine 5'-monophosphate phosphohydrolase (rxn01218_c0), EC 3.1.3.-, 3.1.3.5
   H2O + dCMP => Deoxycytidine + Phosphate  (cytosol)
   Genes: WP_012714802.1 or WP_201828444.1 or WP_201828628.1 or WP_236659384.1 or WP_201828092.1

20. Orotidine-5'-phosphate:diphosphate phospho-alpha-D-ribosyl-transferase (rxn01362_c0), EC 2.4.2.10
   PRPP + Orotate => PPi + H+ + Orotidylic acid  (cytosol)
   Genes: WP_010188690.1

21. orotidine-5'-phosphate carboxy-lyase (UMP-forming) (rxn00710_c0), EC 4.1.1.23
   Orotidylic acid + H+ => UMP + CO2  (cytosol)
   Genes: WP_201828266.1

22. Uridine 5'-monophosphate phosphohydrolase (rxn00708_c0), EC 3.1.3.5
   H2O + UMP => Uridine + Phosphate  (cytosol)
   Genes: WP_012714802.1 or WP_201828444.1 or WP_201828628.1 or WP_236659384.1 or WP_201828092.1

23. ATP:UMP phosphotransferase (rxn00119_c0), EC 2.7.4.14, 2.7.4.22, 2.7.4.4
   ATP + H+ + UMP <=> ADP + UDP  (cytosol)
   Genes: WP_010190380.1

24. (S)-Dihydroorotate amidohydrolase (rxn01465_c0), EC 3.5.2.3
   H2O + S-Dihydroorotate <=> N-Carbamoyl-L-aspartate + H+  (cytosol)
   Genes: WP_201828272.1

25. Cytidine-5'-monophosphate phosphohydrolase (rxn00363_c0), EC 3.1.3.5, 3.1.3.91
   H2O + CMP => Cytidine + Phosphate  (cytosol)
   Genes: WP_012714802.1 or WP_201828444.1 or WP_201828628.1 or WP_236659384.1 or WP_201828092.1

26. UMP:diphosphate phospho-alpha-D-ribosyltransferase (rxn00711_c0), EC 2.4.2.9
   Uracil + PRPP => PPi + H+ + UMP  (cytosol)
   Genes: WP_201828275.1 and WP_201828656.1

27. hydrogen-carbonate:L-glutamine amido-ligase (ADP-forming, carbamate-phosphorylating) (rxn00414_c0), EC 6.3.5.5
   H2O + 2 ATP + L-Glutamine + H2CO3 => 2 ADP + Phosphate + L-Glutamate + 2 H+ + Carbamoylphosphate  (cytosol)
   Genes: WP_201828268.1 and WP_201828270.1

28. Carbamoyl-phosphate:L-aspartate carbamoyltransferase (rxn01018_c0), EC 2.1.3.2
   Carbamoylphosphate + L-Aspartate => Phosphate + H+ + N-Carbamoyl-L-aspartate  (cytosol)
   Genes: WP_201828274.1

29. ATP:UDP phosphotransferase (rxn00117_c0), EC 2.7.4.6
   ATP + UDP <=> ADP + UTP  (cytosol)
   Genes: WP_039676402.1

30. Uridine triphosphate pyrophosphohydrolase (rxn00463_c0), EC 3.6.1.19, 3.6.1.8
   H2O + UTP => PPi + 2 H+ + UMP  (cytosol)
   Genes: WP_201828448.1

31. UTP:ammonia ligase(ADP-forming) (rxn00410_c0), EC 6.3.4.2
   ATP + NH3 + UTP => ADP + Phosphate + CTP + 2 H+  (cytosol)